A KEGG organism pathway
Organism: Methylomonas sp. DH-1 (Prokaryotes > Bacteria > other Gammaproteobacteria > Methylomonas)
Genes are placed on KEGG's reference pathway by orthology. The organism may not use every step.
Only part of this genome's gene assignments is listed here.

Reaction sequence 1 (genes listed for only part of it):
1) Pyruvate => (R)-2-Methylmalate. Acetyl-CoA + Pyruvate + H2O <=> (R)-2-Methylmalate + CoA (R07399, EC 2.3.3.21). Catalysed by (R)-citramalate synthase: AYM39_07415.
2) (R)-2-Methylmalate <=> 2-Methylmaleate. (R)-2-Methylmalate <=> 2-Methylmaleate + H2O (R03896, EC 4.2.1.35). Catalysed by 3-isopropylmalate/(R)-2-methylmalate dehydratase large subunit: AYM39_03515; 3-isopropylmalate/(R)-2-methylmalate dehydratase small subunit: AYM39_03510.
3) 2-Methylmaleate <=> D-erythro-3-Methylmalate. 2-Methylmaleate + H2O <=> D-erythro-3-Methylmalate (R03898, EC 4.2.1.35). Catalysed by 3-isopropylmalate/(R)-2-methylmalate dehydratase large subunit: AYM39_03515; 3-isopropylmalate/(R)-2-methylmalate dehydratase small subunit: AYM39_03510.
4) D-erythro-3-Methylmalate <=> 2-Oxobutanoate. Reaction R00994.

Further reactions:
- Propanoyl-CoA + Glyoxylate <=> L-erythro-3-Methylmalyl-CoA (R00934, EC 4.1.3.24). Catalysed by malyl-CoA/(S)-citramalyl-CoA lyase: AYM39_08385.
- Itaconate <=> Itaconyl-CoA. ATP + Itaconate + CoA <=> ADP + Orthophosphate + Itaconyl-CoA (R02404, EC 6.2.1.5). Catalysed by succinyl-CoA synthetase beta subunit: sucC (AYM39_18050).
- (3S)-Citramalyl-CoA <=> Pyruvate. (3S)-Citramalyl-CoA <=> Acetyl-CoA + Pyruvate (R00237, EC 4.1.3.25). Catalysed by malyl-CoA/(S)-citramalyl-CoA lyase: AYM39_08385.

This pathway is C5-Branched dibasic acid metabolism - Methylomonas sp. DH-1.
KEGG pathway mdh00660
Class: Metabolism > Carbohydrate metabolism

Modules complete in this genome:
- Isoleucine biosynthesis, pyruvate => 2-oxobutanoate (M00535)
